16bestgem Phytophthora infestans: coenzyme A biosynthesis III (archaea)
Organism: Phytophthora infestans
3 reactions and 12 genes.

1. phosphopantothenate--cysteine ligase (P-PANTOCYSLIG-RXN)
   (R)-4'-phosphopantothenate + L-cysteine + CTP → (R)-4'-phosphopantothenoyl-L-cysteine + diphosphate + CMP + H+  (cytosol)
   Genes: (PITG_16385T0) or (PITG_05669T0)

2. N-[(R)-4'-Phosphopantothenoyl]-L-cysteine carboxy-lyase (P-PANTOCYSDECARB-RXN)
   H+ + (R)-4'-phosphopantothenoyl-L-cysteine → 4'-phosphopantetheine + CO2  (cytosol)
   Genes: (PITG_10501T0 and PITG_02984T0) or (PITG_06749T0) or (PITG_17335T0) or (PITG_03499T0) or (PITG_10345T0) or (PITG_12810T0)

3. ATP:pantetheine-4'-phosphate adenylyltransferase (PANTEPADENYLYLTRAN-RXN)
   H+ + 4'-phosphopantetheine + ATP → 3'-dephospho-CoA + diphosphate  (cytosol)
   Genes: (PITG_01049T0) or (PITG_17396T0) or (PITG_01235T0)